A KEGG organism pathway
Organism: Escherichia coli UMNK88 (ETEC, porcine) (Prokaryotes > Bacteria > Enterobacteria > Escherichia)
Derived from the reference map by orthology, which does not show that the pathway is active here.

Reaction sequence 1
1) alpha-D-Glucose => alpha-D-Glucose 6-phosphate. ATP + alpha-D-Glucose <=> ADP + alpha-D-Glucose 6-phosphate (R01786, EC 2.7.1.2). Catalysed by glucokinase: glk (UMNK88_2988).
2) alpha-D-Glucose 6-phosphate <=> D-Fructose 6-phosphate (R13199, EC 5.3.1.9). Catalysed by glucose-6-phosphate isomerase: UMNK88_4877.
3) D-Fructose 6-phosphate => D-Fructose 1,6-bisphosphate. ATP + D-Fructose 6-phosphate <=> ADP + D-Fructose 1,6-bisphosphate (R00756, EC 2.7.1.11). Catalysed by 6-phosphofructokinase 1: pfkA (UMNK88_4753); 6-phosphofructokinase 2: pfkB (UMNK88_2187).
4) D-Fructose 1,6-bisphosphate <=> Glycerone phosphate + D-Glyceraldehyde 3-phosphate (R01068, EC 4.1.2.13). Catalysed by fructose-bisphosphate aldolase, class II: fbaA (UMNK88_3621); fructose-bisphosphate aldolase, class I: UMNK88_2640.
5) Glycerone phosphate <=> D-Glyceraldehyde 3-phosphate. D-Glyceraldehyde 3-phosphate <=> Glycerone phosphate (R01015, EC 5.3.1.1). Catalysed by triosephosphate isomerase (TIM): tpiA (UMNK88_4756).
6) D-Glyceraldehyde 3-phosphate <=> 3-Phospho-D-glyceroyl phosphate. D-Glyceraldehyde 3-phosphate + Orthophosphate + NAD+ <=> 3-Phospho-D-glyceroyl phosphate + NADH + H+ (R01061, EC 1.2.1.12). Catalysed by glyceraldehyde 3-phosphate dehydrogenase (phosphorylating): UMNK88_1816, gap (UMNK88_2244).
7) 3-Phospho-D-glyceroyl phosphate <=> 3-Phospho-D-glycerate. ATP + 3-Phospho-D-glycerate <=> ADP + 3-Phospho-D-glyceroyl phosphate (R01512, EC 2.7.2.3). Catalysed by phosphoglycerate kinase: UMNK88_3622.
8) 3-Phospho-D-glycerate <=> 2-Phospho-D-glycerate. 2-Phospho-D-glycerate <=> 3-Phospho-D-glycerate (R01518, EC 5.4.2.11, 5.4.2.12). Catalysed by 2,3-bisphosphoglycerate-dependent phosphoglycerate mutase: UMNK88_793; 2,3-bisphosphoglycerate-independent phosphoglycerate mutase: gpmI (UMNK88_4399); 2,3-bisphosphoglycerate-dependent phosphoglycerate mutase: UMNK88_5315.
9) 2-Phospho-D-glycerate <=> Phosphoenolpyruvate. 2-Phospho-D-glycerate <=> Phosphoenolpyruvate + H2O (R00658, EC 4.2.1.11). Catalysed by enolase 1/2/3: eno (UMNK88_3462).
10) Phosphoenolpyruvate => Pyruvate. ATP + Pyruvate <=> ADP + Phosphoenolpyruvate (R00200, EC 2.7.1.40). Catalysed by pyruvate kinase: pyk (UMNK88_2139), pyk (UMNK88_2326).

Reaction sequence 2
1) Oxaloacetate => Phosphoenolpyruvate. ATP + Oxaloacetate <=> ADP + Phosphoenolpyruvate + CO2 (R00341, EC 4.1.1.49). Catalysed by phosphoenolpyruvate carboxykinase (ATP): pckA (UMNK88_4170).
2) Phosphoenolpyruvate <=> 2-Phospho-D-glycerate. Reaction R00658 (eno), as in step 9 of reaction sequence 1.
3) 2-Phospho-D-glycerate <=> 3-Phospho-D-glycerate. Reaction R01518 (UMNK88_793, gpmI, UMNK88_5315), as in step 8 of reaction sequence 1.
4) 3-Phospho-D-glycerate <=> 3-Phospho-D-glyceroyl phosphate. Reaction R01512 (UMNK88_3622), as in step 7 of reaction sequence 1.
5) 3-Phospho-D-glyceroyl phosphate <=> D-Glyceraldehyde 3-phosphate. Reaction R01061 (UMNK88_1816, gap), as in step 6 of reaction sequence 1.
6) D-Glyceraldehyde 3-phosphate <=> Glycerone phosphate. Reaction R01015 (tpiA), as in step 5 of reaction sequence 1.
7) Glycerone phosphate + D-Glyceraldehyde 3-phosphate <=> D-Fructose 1,6-bisphosphate. Reaction R01068 (fbaA, UMNK88_2640), as in step 4 of reaction sequence 1.
8) D-Fructose 1,6-bisphosphate => D-Fructose 6-phosphate. D-Fructose 1,6-bisphosphate + H2O <=> D-Fructose 6-phosphate + Orthophosphate (R00762, EC 3.1.3.11). Catalysed by fructose-1,6-bisphosphatase II: glpX (UMNK88_3626), glpX (UMNK88_4762); fructose-1,6-bisphosphatase I: UMNK88_5178.

Reaction sequence 3
1) Pyruvate + Thiamin diphosphate => 2-(alpha-Hydroxyethyl)thiamine diphosphate. Pyruvate + Thiamin diphosphate <=> 2-(alpha-Hydroxyethyl)thiamine diphosphate + CO2 (R00014, EC 1.2.4.1). Catalysed by pyruvate dehydrogenase E1 component: aceE (UMNK88_112).
2) 2-(alpha-Hydroxyethyl)thiamine diphosphate + Enzyme N6-(lipoyl)lysine <=> [Dihydrolipoyllysine-residue acetyltransferase] S-acetyldihydrolipoyllysine + Thiamin diphosphate (R03270, EC 1.2.4.1). Catalysed by pyruvate dehydrogenase E1 component: aceE.
3) [Dihydrolipoyllysine-residue acetyltransferase] S-acetyldihydrolipoyllysine <=> Acetyl-CoA + Enzyme N6-(dihydrolipoyl)lysine. Acetyl-CoA + Enzyme N6-(dihydrolipoyl)lysine <=> CoA + [Dihydrolipoyllysine-residue acetyltransferase] S-acetyldihydrolipoyllysine (R02569, EC 2.3.1.12). Catalysed by pyruvate dehydrogenase E2 component (dihydrolipoyllysine-residue acetyltransferase): aceF (UMNK88_113).
  Alternative to steps 1-3: Pyruvate => Acetyl-CoA. Pyruvate + CoA + NAD+ <=> Acetyl-CoA + CO2 + NADH + H+ (R00209, EC 1.2.1.104). Catalysed by pyruvate dehydrogenase E1 component: aceE; dihydrolipoyl dehydrogenase: lpdA (UMNK88_114); pyruvate dehydrogenase E2 component (dihydrolipoyllysine-residue acetyltransferase): aceF. Alternatively: 2 Reduced ferredoxin + Acetyl-CoA + CO2 + 2 H+ <=> 2 Oxidized ferredoxin + Pyruvate + CoA (R01196, EC 1.2.7.1). Catalysed by pyruvate-ferredoxin/flavodoxin oxidoreductase: nifJ (UMNK88_1783). Alternatively: Pyruvate + CoA + Oxidized flavodoxin <=> Acetyl-CoA + CO2 + Reduced flavodoxin (R10866, EC 1.2.8.1). Catalysed by pyruvate-ferredoxin/flavodoxin oxidoreductase: nifJ.
4) Enzyme N6-(dihydrolipoyl)lysine <=> Enzyme N6-(lipoyl)lysine. Enzyme N6-(dihydrolipoyl)lysine + NAD+ <=> Enzyme N6-(lipoyl)lysine + NADH + H+ (R07618, EC 1.8.1.4). Catalysed by dihydrolipoyl dehydrogenase: lpdA.

Further reactions
  alpha-D-Glucose <=> beta-D-Glucose (R01602, EC 5.1.3.3). Catalysed by aldose 1-epimerase: UMNK88_4712, galM (UMNK88_795).
  beta-D-Glucose => beta-D-Glucose 6-phosphate. ATP + beta-D-Glucose <=> ADP + beta-D-Glucose 6-phosphate (R01600, EC 2.7.1.2). Catalysed by glucokinase: glk.
  alpha-D-Glucose 6-phosphate <=> beta-D-Glucose 6-phosphate (R02739, EC 5.1.3.15, 5.3.1.9). Catalysed by glucose-6-phosphate 1-epimerase: UMNK88_2245; glucose-6-phosphate isomerase: UMNK88_4877.
  alpha-D-Glucose 6-phosphate <=> beta-D-Fructose 6-phosphate (R02740, EC 5.3.1.9). Catalysed by glucose-6-phosphate isomerase: UMNK88_4877.
  Pyruvate <=> Phosphoenolpyruvate. ATP + Pyruvate + H2O <=> AMP + Phosphoenolpyruvate + Orthophosphate (R00199, EC 2.7.9.2). Catalysed by pyruvate, water dikinase: ppsA (UMNK88_2165).
  Acetate => Acetyl-CoA. ATP + Acetate + CoA <=> AMP + Diphosphate + Acetyl-CoA (R00235, EC 6.2.1.1). Catalysed by acetyl-CoA synthetase: acsA (UMNK88_4930).
  Acetaldehyde <=> Acetate. Acetaldehyde + NADP+ + H2O <=> Acetate + NADPH + H+ (R00711, EC 1.2.1.-). Catalysed by aldehyde dehydrogenase: UMNK88_4374.
  Ethanol <=> Acetaldehyde. Ethanol + NADP+ <=> Acetaldehyde + NADPH + H+ (R00746, EC 1.1.1.2). Catalysed by alcohol/geraniol dehydrogenase (NADP+): UMNK88_5210; alcohol dehydrogenase (NADP+): UMNK88_372.
  Ethanol <=> Acetaldehyde. Ethanol + NAD+ <=> Acetaldehyde + NADH + H+ (R00754, EC 1.1.1.1). Catalysed by S-(hydroxymethyl)glutathione dehydrogenase / alcohol dehydrogenase: UMNK88_407; alcohol dehydrogenase: UMNK88_3047; acetaldehyde dehydrogenase / alcohol dehydrogenase: UMNK88_1560; alcohol dehydrogenase, propanol-preferring: UMNK88_1883; alcohol dehydrogenase: UMNK88_4375.
  D-Glucose 1-phosphate => alpha-D-Glucose. D-Glucose 1-phosphate + H2O <=> alpha-D-Glucose + Orthophosphate (R00947, EC 3.1.3.10). Catalysed by glucose-1-phosphatase: UMNK88_1157; glucose-1-phosphatase: UMNK88_4718.
  D-Glucose 1-phosphate <=> alpha-D-Glucose 6-phosphate (R00959, EC 5.4.2.2). Catalysed by phosphoglucomutase: pgm (UMNK88_725).
  D-Glucose => alpha-D-Glucose 6-phosphate. Protein N(pi)-phospho-L-histidine + D-Glucose <=> Protein histidine + alpha-D-Glucose 6-phosphate (R02738, EC 2.7.1.199). Catalysed by sugar PTS system EIIA component: ptbA (UMNK88_3019); glucose PTS system EIICB or EIICBA component: ptsG (UMNK88_1371); maltose/glucose PTS system EIICB component: UMNK88_2080.
  Salicin => Salicin 6-phosphate. Protein N(pi)-phospho-L-histidine + Salicin <=> Protein histidine + Salicin 6-phosphate (R04394, EC 2.7.1.-). Catalysed by beta-glucoside (arbutin/salicin/cellobiose) PTS system EIICB component: UMNK88_3388; sugar PTS system EIIA component: ptbA.
  Salicin 6-phosphate => beta-D-Glucose 6-phosphate. Salicin 6-phosphate + H2O <=> Salicyl alcohol + beta-D-Glucose 6-phosphate (R05134, EC 3.2.1.86). Catalysed by 6-phospho-beta-glucosidase: UMNK88_2198; 6-phospho-beta-glucosidase: UMNK88_1954, UMNK88_3389, UMNK88_3595, UMNK88_4530.
  Arbutin => Arbutin 6-phosphate. Protein N(pi)-phospho-L-histidine + Arbutin <=> Protein histidine + Arbutin 6-phosphate (R05132, EC 2.7.1.-). Catalysed by beta-glucoside (arbutin/salicin/cellobiose) PTS system EIICB component: UMNK88_3388; sugar PTS system EIIA component: ptbA.
  Arbutin 6-phosphate => beta-D-Glucose 6-phosphate. Arbutin 6-phosphate + H2O <=> Hydroquinone + beta-D-Glucose 6-phosphate (R05133, EC 3.2.1.86). Catalysed by 6-phospho-beta-glucosidase: UMNK88_2198; 6-phospho-beta-glucosidase: UMNK88_1954, UMNK88_3389, UMNK88_3595, UMNK88_4530.

Compounds on the reference map, across all species
Pyruvate; Acetyl-CoA; D-Glucose; Acetate; Oxaloacetate; Thiamin diphosphate; Phosphoenolpyruvate; Acetaldehyde; D-Fructose 6-phosphate; D-Glucose 1-phosphate; Glycerone phosphate; D-Glyceraldehyde 3-phosphate; (S)-Lactate; 3-Phospho-D-glycerate; beta-D-Glucose; 3-Phospho-D-glyceroyl phosphate; alpha-D-Glucose; D-Fructose 1,6-bisphosphate; Ethanol; 2-Phospho-D-glycerate; alpha-D-Glucose 6-phosphate; 2,3-Bisphospho-D-glycerate; beta-D-Glucose 6-phosphate; Salicin; 2-(alpha-Hydroxyethyl)thiamine diphosphate; Arbutin; Arbutin 6-phosphate; Salicin 6-phosphate; Enzyme N6-(lipoyl)lysine; Enzyme N6-(dihydrolipoyl)lysine; [Dihydrolipoyllysine-residue acetyltransferase] S-acetyldihydrolipoyllysine

Name of this pathway: Glycolysis / Gluconeogenesis - Escherichia coli UMNK88 (ETEC, porcine)
KEGG pathway eun00010
Class: Metabolism > Carbohydrate metabolism

Glycolysis is the process of converting glucose into pyruvate and generating small amounts of ATP (energy) and NADH (reducing power). It is a central pathway that produces important precursor metabolites: six-carbon compounds of glucose-6P and fructose-6P and three-carbon compounds of glycerone-P, glyceraldehyde-3P, glycerate-3P, phosphoenolpyruvate, and pyruvate. Acetyl-CoA, another important precursor metabolite, is produced by oxidative decarboxylation of pyruvate. When the enzyme genes of this pathway are examined in completely sequenced genomes, the reaction steps of three-carbon compounds from glycerone-P to pyruvate form a conserved core module, which is found in almost all organisms and which sometimes contains operon structures in bacterial genomes. Gluconeogenesis is a synthesis pathway of glucose from noncarbohydrate precursors. It is essentially a reversal of glycolysis with minor variations of alternative paths.

Modules complete in this genome
  Glycolysis, core module involving three-carbon compounds (M00002)
  Gluconeogenesis, oxaloacetate => fructose-6P (M00003)
  Glycolysis (Embden-Meyerhof pathway), glucose => pyruvate (M00001)
  Pyruvate oxidation, pyruvate => acetyl-CoA (M00307)

Related pathways
  Citrate cycle (TCA cycle); Pentose phosphate pathway; Starch and sucrose metabolism; Pyruvate metabolism; Propanoate metabolism; Carbon fixation by Calvin cycle
